Valine, leucine, and isoleucine metabolism in Allobaculum stercoricanis DSM 13633
Subsystem of EMBL GEMs Allobaculum stercoricanis DSM 13633, a genome-scale metabolic model of Allobaculum stercoricanis DSM 13633. It holds 15 reactions and 11 genes.
The model file names no subsystems; reactions are grouped by the subsystem or pathway that their identifiers have in BiGG, VMH, KEGG or MetaCyc, so a group may be only a fragment of its pathway.

reaction | equation | compartment | EC | gene rule | PMID
ACLS: Acetolactate synthase | H+ + 2 Pyruvate => (S)-2-Acetolactate + CO2 | cytosol | 2.2.1.6 | ilvB [WP_019892110_1] or (ilvB [WP_019892110_1] and ilvN [WP_019892111_1]) | -
KARA1: Ketol-acid reductoisomerase (2,3-dihydroxy-3-methylbutanoate) | (R)-2,3-Dihydroxy-3-methylbutanoate + NADP+ <=> (S)-2-Acetolactate + H+ + NADPH | cytosol | 1.1.1.86 | WP_019892112.1 | -
DHAD1: Dihydroxy-acid dehydratase (2,3-dihydroxy-3-methylbutanoate) | (R)-2,3-Dihydroxy-3-methylbutanoate => 3-Methyl-2-oxobutanoate + H2O | cytosol | 4.2.1.9 | ilvD [WP_026472721_1] | -
IPPS: 2-isopropylmalate synthase | 3-Methyl-2-oxobutanoate + Acetyl-CoA + H2O => 3-Carboxy-3-hydroxy-4-methylpentanoate + CoA + H+ | cytosol | 2.3.3.13 | ALLST_RS0100510 [WP_019892012_1] | -
IPPMIb: 2-isopropylmalate hydratase | 2-Isopropylmaleate + H2O <=> 3-Carboxy-3-hydroxy-4-methylpentanoate | cytosol | 4.2.1.33 | leuC [WP_019892013_1] and leuD [WP_019892014_1] | -
VALTA: Valine transaminase | 2-Oxoglutarate + L-Valine <=> 3-Methyl-2-oxobutanoate + L-Glutamate | cytosol | 2.6.1.6 | ALLST_RS0100965 [WP_019892106_1] | -
ILETA: Isoleucine transaminase | 2-Oxoglutarate + L-Isoleucine <=> (S)-3-Methyl-2-oxopentanoate + L-Glutamate | cytosol | 2.6.1.42 | ALLST_RS0100965 [WP_019892106_1] | -
LEUTA: Leucine transaminase | 2-Oxoglutarate + L-Leucine <=> 4-Methyl-2-oxopentanoate + L-Glutamate | cytosol | 2.6.1.67 | ALLST_RS0100965 [WP_019892106_1] | -
IPMD: 3-isopropylmalate dehydrogenase | 3-Carboxy-2-hydroxy-4-methylpentanoate + NAD+ => 3-Carboxy-4-methyl-2-oxopentanoate + H+ + NADH | cytosol | 1.1.1.85 | leuB [WP_019892016_1] | -
OMCDC: 2-Oxo-4-methyl-3-carboxypentanoate decarboxylation | 3-Carboxy-4-methyl-2-oxopentanoate + H+ => 4-Methyl-2-oxopentanoate + CO2 | cytosol | 1.1.1.85 | none (spontaneous) | -
IPPMIa: 3-isopropylmalate dehydratase | 3-Carboxy-2-hydroxy-4-methylpentanoate <=> 2-Isopropylmaleate + H2O | cytosol | 4.2.1.33 | leuC [WP_019892013_1] and leuD [WP_019892014_1] | -
THRD_L: L-threonine deaminase | L-Threonine => 2-Oxobutanoate + Ammonium | cytosol | 4.3.1.19 | ALLST_RS0100925 [WP_019892098_1] or ilvA [WP_019892115_1] | -
ACHBS: 2-aceto-2-hydroxybutanoate synthase | 2-Oxobutanoate + H+ + Pyruvate => (S)-2-Aceto-2-hydroxybutanoate + CO2 | cytosol | 2.2.1.6 | ilvB [WP_019892110_1] and ilvN [WP_019892111_1] | -
KARA2: Ketol-acid reductoisomerase (2-Acetolactate) | (S)-2-Aceto-2-hydroxybutanoate + H+ + NADPH <=> (R)-2,3-Dihydroxy-3-methylpentanoate + NADP+ | cytosol | 1.1.1.86 | WP_019892112.1 | -
DHAD2: Dihydroxy-acid dehydratase (2,3-dihydroxy-3-methylpentanoate) | (R)-2,3-Dihydroxy-3-methylpentanoate => (S)-3-Methyl-2-oxopentanoate + H2O | cytosol | 4.2.1.9 | ilvD [WP_026472721_1] | -